One subsystem of AGORA2 Bacteroides uniformis CL03T00C23, a genome-scale metabolic model of Bacteroides uniformis CL03T00C23, version 2.01: 19 reactions and 5 genes.

1. alpha-amino acid:NAD+ oxidoreductase (deaminating)
   alpha-Amino acid + Water + Nicotinamide adenine dinucleotide <-> 2-Oxocarboxylate + Nicotinamide adenine dinucleotide - reduced + Ammonium  (cytosol)
   Genes: QWU49_RS18575 [WP_005826990.1]

2. Hydrolysis of L-alanyl-L-aspartate, EC 3.4.11.23
   L-alanyl-L-aspartate + Water <-> L-alanine + L-aspartate  (cytosol)
   Genes: (HMPREF1072_RS04915 or HMPREF1072_RS16250) or (HMPREF1072_RS11010 or HMPREF1072_RS13555)

3. Hydrolysis of L-alanyl-L-glutamine, EC 3.4.11.23
   L-alanyl-L-glutamine + Water <-> L-alanine + L-glutamine  (cytosol)
   Genes: (HMPREF1072_RS16250 or HMPREF1072_RS04915) or (HMPREF1072_RS11010 or HMPREF1072_RS13555)

4. Hydrolysis of L-alanyl-L-glutamate, EC 3.4.11.23
   L-alanyl-L-glutamate + Water <-> L-alanine + L-glutamate  (cytosol)
   Genes: (HMPREF1072_RS04915 or HMPREF1072_RS16250) or (HMPREF1072_RS13555 or HMPREF1072_RS11010)

5. Hydrolysis of L-alanylglycine, EC 3.4.11.23
   L-alanylglycine + Water <-> L-alanine + Glycine  (cytosol)
   Genes: (HMPREF1072_RS16250 or HMPREF1072_RS04915) or (HMPREF1072_RS13555 or HMPREF1072_RS11010)

6. Hydrolysis of L-alanyl-L-histidine, EC 3.4.11.23
   L-alanyl-L-histidine + Water <-> L-alanine + L-histidine  (cytosol)
   Genes: (HMPREF1072_RS16250 or HMPREF1072_RS04915) or (HMPREF1072_RS11010 or HMPREF1072_RS13555)

7. Hydrolysis of L-alanyl-L-leucine, EC 3.4.11.23
   L-alanyl-L-leucine + Water <-> L-alanine + L-leucine  (cytosol)
   Genes: (HMPREF1072_RS16250 or HMPREF1072_RS04915) or (HMPREF1072_RS13555 or HMPREF1072_RS11010)

8. Hydrolysis of L-alanyl-L-threonine, EC 3.4.11.23
   L-alanyl-L-threonine + Water <-> L-alanine + L-threonine  (cytosol)
   Genes: (HMPREF1072_RS04915 or HMPREF1072_RS16250) or (HMPREF1072_RS11010 or HMPREF1072_RS13555)

9. Hydrolysis of L-methionyl-L-alanine, EC 3.4.11.23
   Water + L-methionyl-L-alanine <-> L-alanine + L-methionine  (cytosol)
   Genes: (HMPREF1072_RS16250 or HMPREF1072_RS04915) or (HMPREF1072_RS13555 or HMPREF1072_RS11010)

10. Hydrolysis of Glycyl-L-methionine, EC 3.4.11.23
   Glycyl-L-methionine + Water <-> Glycine + L-methionine  (cytosol)
   Genes: (HMPREF1072_RS04915 or HMPREF1072_RS16250) or (HMPREF1072_RS13555 or HMPREF1072_RS11010)

11. Hydrolysis of Glycyl-L-asparagine, EC 3.4.11.23
   Glycyl-L-asparagine + Water <-> L-asparagine + Glycine  (cytosol)
   Genes: (HMPREF1072_RS16250 or HMPREF1072_RS04915) or (HMPREF1072_RS11010 or HMPREF1072_RS13555)

12. Hydrolysis of Glycyl-L-aspartate, EC 3.4.11.23
   Glycyl-L-aspartate + Water <-> L-aspartate + Glycine  (cytosol)
   Genes: (HMPREF1072_RS04915 or HMPREF1072_RS16250) or (HMPREF1072_RS11010 or HMPREF1072_RS13555)

13. Hydrolysis of Glycyl-L-glutamine, EC 3.4.11.23
   Glycyl-L-glutamine + Water <-> L-glutamine + Glycine  (cytosol)
   Genes: (HMPREF1072_RS16250 or HMPREF1072_RS04915) or (HMPREF1072_RS11010 or HMPREF1072_RS13555)

14. Hydrolysis of Glycyl-L-glutamate, EC 3.4.11.23
   Glycyl-L-glutamate + Water <-> L-glutamate + Glycine  (cytosol)
   Genes: (HMPREF1072_RS16250 or HMPREF1072_RS04915) or (HMPREF1072_RS13555 or HMPREF1072_RS11010)

15. Hydrolysis of Glycylleucine, EC 3.4.11.2
   Glycylleucine + Water <-> Glycine + L-leucine  (cytosol)
   Genes: (HMPREF1072_RS04915 or HMPREF1072_RS16250) or (HMPREF1072_RS13555 or HMPREF1072_RS11010)

16. Hydrolysis of Glycylphenylalanine, EC 3.4.11.2
   Glycylphenylalanine + Water <-> Glycine + L-phenylalanine  (cytosol)
   Genes: (HMPREF1072_RS16250 or HMPREF1072_RS04915) or (HMPREF1072_RS11010 or HMPREF1072_RS13555)

17. Hydrolysis of Prolylglycine, EC 3.4.13.18
   Glycylproline + Water <-> Glycine + L-proline  (cytosol)
   Genes: (HMPREF1072_RS04915 or HMPREF1072_RS16250) or (HMPREF1072_RS13555 or HMPREF1072_RS11010)

18. Hydrolysis of Glycyl-L-tyrosine, EC 3.4.11.23
   Glycyl-L-tyrosine + Water <-> Glycine + L-tyrosine  (cytosol)
   Genes: (HMPREF1072_RS16250 or HMPREF1072_RS04915) or (HMPREF1072_RS11010 or HMPREF1072_RS13555)

19. Gly-Cys aminopeptidase
   Gly-Cys + Water -> L-cysteine + Glycine  (cytosol)
   Genes: (HMPREF1072_RS04915 or HMPREF1072_RS16250) or (HMPREF1072_RS13555 or HMPREF1072_RS11010)

Genes: QWU49_RS18575, HMPREF1072_RS04915, HMPREF1072_RS16250, HMPREF1072_RS11010, HMPREF1072_RS13555

Subsystem: Peptide metabolism